Pathway: Nucleotide metabolism - Mycobacterium tuberculosis Erdman = ATCC 35801
KEGG pathway mtn01232
Organism: Mycobacterium tuberculosis Erdman = ATCC 35801 (Prokaryotes > Bacteria > Actinomycetota > Mycobacterium)
Derived from the reference map by orthology, which does not show that the pathway is active here.
Class: Pathway map

[Deoxyribonucleotide biosynthesis, ADP/GDP/CDP/UDP => dATP/dGTP/dCTP/dUTP (module M00053, complete in this genome)]
(1) ADP => dADP. dADP + Thioredoxin disulfide + H2O <=> Thioredoxin + ADP (R02017, EC 1.17.4.1). Catalysed by ribonucleoside-diphosphate reductase alpha chain: nrdZ (ERDMAN_0624), nrdE (ERDMAN_3340); ribonucleoside-diphosphate reductase beta chain: nrdB (ERDMAN_0261), nrdF (ERDMAN_2180), nrdF (ERDMAN_3337).
(2) dADP <=> dATP. ATP + dADP <=> ADP + dATP (R01137, EC 2.7.4.6). Catalysed by nucleoside-diphosphate kinase: ndk (ERDMAN_2691).
(3) New starting compound: GDP => dGDP. dGDP + Thioredoxin disulfide + H2O <=> GDP + Thioredoxin (R02019, EC 1.17.4.1). Catalysed by ribonucleoside-diphosphate reductase alpha chain: nrdZ, nrdE; ribonucleoside-diphosphate reductase beta chain: nrdB, nrdF.
(4) dGDP <=> dGTP. ATP + dGDP <=> ADP + dGTP (R01857, EC 2.7.4.6). Catalysed by nucleoside-diphosphate kinase: ndk.
(5) New starting compound: CDP => dCDP. dCDP + Thioredoxin disulfide + H2O <=> Thioredoxin + CDP (R02024, EC 1.17.4.1). Catalysed by ribonucleoside-diphosphate reductase alpha chain: nrdZ, nrdE; ribonucleoside-diphosphate reductase beta chain: nrdB, nrdF.
(6) dCDP <=> dCTP. ATP + dCDP <=> ADP + dCTP (R02326, EC 2.7.4.6). Catalysed by nucleoside-diphosphate kinase: ndk.
(7) New starting compound: UDP <=> dUDP. dUDP + Thioredoxin disulfide + H2O <=> Thioredoxin + UDP (R02018, EC 1.17.4.1). Catalysed by ribonucleoside-diphosphate reductase alpha chain: nrdZ, nrdE; ribonucleoside-diphosphate reductase beta chain: nrdB, nrdF.
(8) dUDP <=> dUTP. ATP + dUDP <=> ADP + dUTP (R02331, EC 2.7.4.6). Catalysed by nucleoside-diphosphate kinase: ndk.

[Pyrimidine deoxyribonucleotide biosynthesis, UDP => dTTP (module M00938, complete in this genome)]
(1) UDP <=> dUDP. Reaction R02018 (nrdZ, nrdE, nrdB, nrdF), as in step 7 of module M00053.
(2) dUDP <=> dUTP. Reaction R02331 (ndk), as in step 8 of module M00053.
(3) dUTP => dUMP. dUTP + H2O <=> dUMP + Diphosphate (R02100, EC 3.6.1.23). Catalysed by dUTP diphosphatase: dut (ERDMAN_2960).
(4) dUMP => dTMP. dUMP + 5,10-Methylenetetrahydrofolate <=> Dihydrofolate + dTMP (R02101, EC 2.1.1.45). Catalysed by thymidylate synthase: thyA (ERDMAN_3029). Alternatively: 5,10-Methylenetetrahydrofolate + dUMP + NADPH + H+ <=> Tetrahydrofolate + dTMP + NADP+ (R06613, EC 2.1.1.148). Catalysed by thymidylate synthase (FAD): thyX (ERDMAN_3019).
(5) dTMP => dTDP. ATP + dTMP <=> ADP + dTDP (R02094, EC 2.7.4.9). Catalysed by dTMP kinase: tmk (ERDMAN_3561).
(6) dTDP <=> dTTP. ATP + dTDP <=> ADP + dTTP (R02093, EC 2.7.4.6). Catalysed by nucleoside-diphosphate kinase: ndk.

[Guanine ribonucleotide biosynthesis, IMP => GDP,GTP (module M00050, complete in this genome)]
(1) IMP => Xanthosine 5'-phosphate. IMP + NAD+ + H2O <=> Xanthosine 5'-phosphate + NADH + H+ (R01130, EC 1.1.1.205). Catalysed by IMP dehydrogenase: guaB3 (ERDMAN_3731), guaB2 (ERDMAN_3732).
(2) Xanthosine 5'-phosphate => GMP. ATP + Xanthosine 5'-phosphate + Ammonia <=> AMP + Diphosphate + GMP (R01230, EC 6.3.5.2). Catalysed by GMP synthase (glutamine-hydrolysing): guaA (ERDMAN_3716). Alternatively: ATP + Xanthosine 5'-phosphate + L-Glutamine + H2O <=> AMP + Diphosphate + GMP + L-Glutamate (R01231, EC 6.3.5.2). Catalysed by GMP synthase (glutamine-hydrolysing): guaA.
(3) GMP <=> GDP. ATP + GMP <=> ADP + GDP (R00332, EC 2.7.4.8). Catalysed by guanylate kinase: gmk (ERDMAN_1547).
(4) GDP <=> GTP. ATP + GDP <=> ADP + GTP (R00330, EC 2.7.4.6). Catalysed by nucleoside-diphosphate kinase: ndk.

[Pyrimidine ribonucleotide biosynthesis, UMP => UDP/UTP,CDP/CTP (module M00052, complete in this genome)]
(1) UMP <=> UDP. ATP + UMP <=> ADP + UDP (R00158, EC 2.7.4.22). Catalysed by uridylate kinase: pyrH (ERDMAN_3161).
(2) UDP <=> UTP. ATP + UDP <=> ADP + UTP (R00156, EC 2.7.4.6). Catalysed by nucleoside-diphosphate kinase: ndk.
(3) UTP => CTP. ATP + UTP + Ammonia <=> ADP + Orthophosphate + CTP (R00571, EC 6.3.4.2). Catalysed by CTP synthase: pyrG (ERDMAN_1866). Alternatively: ATP + UTP + L-Glutamine + H2O <=> ADP + Orthophosphate + CTP + L-Glutamate (R00573, EC 6.3.4.2). Catalysed by CTP synthase: pyrG.
(4) CTP <=> CDP. ATP + CDP <=> ADP + CTP (R00570, EC 2.7.4.6). Catalysed by nucleoside-diphosphate kinase: ndk.

[Adenine ribonucleotide biosynthesis, IMP => ADP,ATP (module M00049, complete in this genome)]
(1) IMP => N6-(1,2-Dicarboxyethyl)-AMP. GTP + IMP + L-Aspartate <=> GDP + Orthophosphate + N6-(1,2-Dicarboxyethyl)-AMP (R01135, EC 6.3.4.4). Catalysed by adenylosuccinate synthase: purA (ERDMAN_0397).
(2) N6-(1,2-Dicarboxyethyl)-AMP => AMP. N6-(1,2-Dicarboxyethyl)-AMP <=> Fumarate + AMP (R01083, EC 4.3.2.2). Catalysed by adenylosuccinate lyase: purB (ERDMAN_0859).
(3) AMP <=> ADP. ATP + AMP <=> 2 ADP (R00127, EC 2.7.4.3). Catalysed by adenylate kinase: adk (ERDMAN_0806).
(4) ADP <=> ATP. ATP + NDP <=> ADP + Nucleoside triphosphate (R00331, EC 2.7.4.6). Catalysed by nucleoside-diphosphate kinase: ndk.

[Further reactions]
* Adenosine => Inosine. Adenosine + H2O <=> Inosine + Ammonia (R01560, EC 3.5.4.4). Catalysed by adenosine deaminase: add (ERDMAN_3631); purine-nucleoside/S-methyl-5'-thioadenosine phosphorylase / adenosine deaminase: yfiH (ERDMAN_2368).
* Inosine <=> Hypoxanthine. Inosine + Orthophosphate <=> Hypoxanthine + alpha-D-Ribose 1-phosphate (R01863, EC 2.4.2.1). Catalysed by purine-nucleoside phosphorylase: deoD (ERDMAN_3623); purine-nucleoside/S-methyl-5'-thioadenosine phosphorylase / adenosine deaminase: yfiH.
* Guanosine <=> Guanine. Guanosine + Orthophosphate <=> Guanine + alpha-D-Ribose 1-phosphate (R02147, EC 2.4.2.1). Catalysed by purine-nucleoside phosphorylase: deoD; purine-nucleoside/S-methyl-5'-thioadenosine phosphorylase / adenosine deaminase: yfiH.
* Adenine <=> AMP. AMP + Diphosphate <=> Adenine + 5-Phospho-alpha-D-ribose 1-diphosphate (R00190, EC 2.4.2.7). Catalysed by adenine phosphoribosyltransferase: apt (ERDMAN_2843).
* Hypoxanthine => IMP. IMP + Diphosphate <=> Hypoxanthine + 5-Phospho-alpha-D-ribose 1-diphosphate (R01132, EC 2.4.2.8). Catalysed by hypoxanthine phosphoribosyltransferase: hpt (ERDMAN_3968).
* GMP => IMP. IMP + Ammonia + NADP+ <=> GMP + NADPH + H+ (R01134, EC 1.7.1.7). Catalysed by GMP reductase: guaB1 (ERDMAN_2032).
* dGTP => Deoxyguanosine. dGTP + H2O <=> Deoxyguanosine + Triphosphate (R01856, EC 3.1.5.1). Catalysed by dGTPase: dgt (ERDMAN_2574).
* Deoxyguanosine <=> Guanine. Deoxyguanosine + Orthophosphate <=> Guanine + 2-Deoxy-D-ribose 1-phosphate (R01969, EC 2.4.2.1). Catalysed by purine-nucleoside phosphorylase: deoD.
* Guanine => GMP. GMP + Diphosphate <=> Guanine + 5-Phospho-alpha-D-ribose 1-diphosphate (R01229, EC 2.4.2.8). Catalysed by hypoxanthine phosphoribosyltransferase: hpt.
* dGMP <=> dGDP. ATP + dGMP <=> ADP + dGDP (R02090, EC 2.7.4.8). Catalysed by guanylate kinase: gmk.
* Uracil => UMP. UMP + Diphosphate <=> Uracil + 5-Phospho-alpha-D-ribose 1-diphosphate (R00966, EC 2.4.2.9). Catalysed by uracil phosphoribosyltransferase: upp (ERDMAN_3625); pyrimidine operon attenuation protein / uracil phosphoribosyltransferase: pyrR (ERDMAN_1537).
* CMP <=> CDP. ATP + CMP <=> ADP + CDP (R00512, EC 2.7.4.25). Catalysed by CMP/dCMP kinase: cmk (ERDMAN_1881).
* Cytidine => Uridine. Cytidine + H2O <=> Uridine + Ammonia (R01878, EC 3.5.4.5). Catalysed by cytidine deaminase: cdd (ERDMAN_3633).
* dUMP => dUDP. ATP + dUMP <=> ADP + dUDP (R02098, EC 2.7.4.9). Catalysed by dTMP kinase: tmk.
* dCMP <=> dCDP. ATP + dCMP <=> ADP + dCDP (R01665, EC 2.7.4.25). Catalysed by CMP/dCMP kinase: cmk.
* Deoxycytidine => Deoxyuridine. Deoxycytidine + H2O <=> Deoxyuridine + Ammonia (R02485, EC 3.5.4.5). Catalysed by cytidine deaminase: cdd.
* dCTP => dUTP. dCTP + H2O <=> dUTP + Ammonia (R02325, EC 3.5.4.13). Catalysed by dCTP deaminase: dcd (ERDMAN_0356).
* Thymidine <=> Thymine. Thymidine + Orthophosphate <=> Thymine + 2-Deoxy-D-ribose 1-phosphate (R01570, EC 2.4.2.4). Catalysed by thymidine phosphorylase: deoA (ERDMAN_3632).
* dTTP => dTMP. dTTP + H2O <=> dTMP + Diphosphate (R11323, EC 3.6.1.9, 3.6.1.-). Catalysed by nucleoside triphosphate diphosphatase: ERDMAN_1137; nucleoside triphosphate pyrophosphatase: maf (ERDMAN_3598).
* Inosine => Hypoxanthine. Inosine + H2O <=> Hypoxanthine + D-Ribose (R01770, EC 3.2.2.1). Catalysed by purine nucleosidase: iunH (ERDMAN_3712).
* Adenosine <=> AMP. ATP + Adenosine <=> ADP + AMP (R00185, EC 2.7.1.20). Catalysed by adenosine kinase: cbhK (ERDMAN_2420).
* Adenosine => Adenine. Adenosine + H2O <=> Adenine + D-Ribose (R01245, EC 3.2.2.1). Catalysed by purine nucleosidase: iunH.
* Adenosine <=> Adenine. Adenosine + Orthophosphate <=> Adenine + alpha-D-Ribose 1-phosphate (R01561, EC 2.4.2.1). Catalysed by purine-nucleoside phosphorylase: deoD; purine-nucleoside/S-methyl-5'-thioadenosine phosphorylase / adenosine deaminase: yfiH.
* Xanthine => Xanthosine 5'-phosphate. Xanthosine 5'-phosphate + Diphosphate <=> Xanthine + 5-Phospho-alpha-D-ribose 1-diphosphate (R02142, EC 2.4.2.8). Catalysed by hypoxanthine phosphoribosyltransferase: hpt.
* Xanthosine => Xanthine. Xanthosine + H2O <=> Xanthine + D-Ribose (R02143, EC 3.2.2.1). Catalysed by purine nucleosidase: iunH.
* Xanthosine <=> Xanthine. Xanthosine + Orthophosphate <=> Xanthine + alpha-D-Ribose 1-phosphate (R02297, EC 2.4.2.1). Catalysed by purine-nucleoside phosphorylase: deoD.
* ATP => AMP. ATP + H2O <=> AMP + Diphosphate (R00087, EC 3.6.1.9). Catalysed by nucleoside triphosphate diphosphatase: ERDMAN_1137.
* GTP => GMP. GTP + H2O <=> GMP + Diphosphate (R00426, EC 3.6.1.9). Catalysed by nucleoside triphosphate diphosphatase: ERDMAN_1137.
* UTP => UMP. UTP + H2O <=> UMP + Diphosphate (R00662, EC 3.6.1.9, 3.6.1.-). Catalysed by nucleoside triphosphate diphosphatase: ERDMAN_1137; nucleoside triphosphate pyrophosphatase: maf.
* CTP => CMP. CTP + H2O <=> CMP + Diphosphate (R00515, EC 3.6.1.9, 3.6.1.-). Catalysed by nucleoside triphosphate diphosphatase: ERDMAN_1137; nucleoside triphosphate pyrophosphatase: maf.
* Guanosine => Guanine. Guanosine + H2O <=> Guanine + D-Ribose (R01677, EC 3.2.2.1). Catalysed by purine nucleosidase: iunH.
* XTP => Xanthosine 5'-phosphate. XTP + H2O <=> Xanthosine 5'-phosphate + Diphosphate (R02720, EC 3.6.1.66). Catalysed by XTP/dITP diphosphohydrolase: ERDMAN_1501.
* dIDP <=> dITP. ATP + dIDP <=> ADP + dITP (R03530, EC 2.7.4.6). Catalysed by nucleoside-diphosphate kinase: ndk.
* dITP => 2'-Deoxyinosine 5'-phosphate. dITP + H2O <=> 2'-Deoxyinosine 5'-phosphate + Diphosphate (R03531, EC 3.6.1.66). Catalysed by XTP/dITP diphosphohydrolase: ERDMAN_1501.
* Deoxyinosine <=> Hypoxanthine. Deoxyinosine + Orthophosphate <=> Hypoxanthine + 2-Deoxy-D-ribose 1-phosphate (R02748, EC 2.4.2.1). Catalysed by purine-nucleoside phosphorylase: deoD.
* IDP <=> ITP. ATP + IDP <=> ADP + ITP (R00722, EC 2.7.4.6). Catalysed by nucleoside-diphosphate kinase: ndk.
* dAMP <=> dADP. ATP + dAMP <=> ADP + dADP (R01547, EC 2.7.4.3). Catalysed by adenylate kinase: adk.
* Deoxyadenosine => Deoxyinosine. Deoxyadenosine + H2O <=> Deoxyinosine + Ammonia (R02556, EC 3.5.4.4). Catalysed by adenosine deaminase: add.
* Deoxyadenosine <=> Adenine. Deoxyadenosine + Orthophosphate <=> Adenine + 2-Deoxy-D-ribose 1-phosphate (R02557, EC 2.4.2.1). Catalysed by purine-nucleoside phosphorylase: deoD.

[Modules complete in this genome]
* Adenine ribonucleotide biosynthesis, IMP => ADP,ATP (M00049)
* Guanine ribonucleotide biosynthesis, IMP => GDP,GTP (M00050)
* Pyrimidine ribonucleotide biosynthesis, UMP => UDP/UTP,CDP/CTP (M00052)
* Deoxyribonucleotide biosynthesis, ADP/GDP/CDP/UDP => dATP/dGTP/dCTP/dUTP (M00053)
* Pyrimidine deoxyribonucleotide biosynthesis, UDP => dTTP (M00938)
